One subsystem of 1284663.3 (emmamglass/PATHGENN), a genome-scale metabolic model of Lactiplantibacillus plantarum ZJ316: 40 reactions.
The model file names no subsystems; reactions are grouped by the subsystem or pathway that their identifiers have in BiGG, VMH, KEGG or MetaCyc, so a group may be only a fragment of its pathway.

1. calcium (Ca+2) transport via diffusion (extracellular to periplasm)
   Ca2+ [extracellular] ⇌ Ca2+ [cytosol]

2. Biotin ABC transporter
   BIOT [extracellular] + H2O [extracellular] + ATP [cytosol] → ADP [cytosol] + Phosphate [cytosol] + H+ [cytosol] + BIOT [cytosol]

3. D-fructose transport via PEP:Pyr PTS
   D-Fructose [extracellular] + Phosphoenolpyruvate [cytosol] → Pyruvate [cytosol] + D-fructose-1-phosphate [cytosol]

4. Thiamine transport via diffusion (extracellular to periplasm)
   Thiamin [extracellular] ⇌ Thiamin [cytosol]

5. Chloride/Proton Antiport
   2 Cl- [extracellular] + H+ [extracellular] ⇌ H+ [cytosol] + 2 Cl- [cytosol]

6. Trithionate Reductase
   Trithionate [extracellular] + Menaquinol 8 [extracellular] ⇌ Menaquinone 8 [cytosol] + Sulfite [cytosol] + H2S2O3 [cytosol]

7. Phosphate-Transporting Atpase, EC 3.6.3.27, 3.A.1.7.-, 7.3.2.1
   H2O [extracellular] + Phosphate [extracellular] + ATP [cytosol] → ADP [cytosol] + 2 Phosphate [cytosol] + H+ [cytosol]

8. Glucose-6-phosphate transport via phosphate antiport
   D-glucose-6-phosphate [extracellular] + 2 Phosphate [extracellular] ⇌ 2 Phosphate [cytosol] + D-glucose-6-phosphate [cytosol]

9. D-Glucose 6-phosphate transport via proton symport
   H+ [extracellular] + D-glucose-6-phosphate [extracellular] ⇌ H+ [cytosol] + D-glucose-6-phosphate [cytosol]

10. Riboflavin reversible mitochondrial transport
   Riboflavin [extracellular] ⇌ Riboflavin [cytosol]

11. Nitrite reductase (Menaquinol-8)
   H+ [extracellular] + Nitrite [extracellular] + 3 Menaquinol 8 [extracellular] → 2 H2O [cytosol] + NH3 [cytosol] + 3 Menaquinone 8 [cytosol]

12. L-tyrosine transport via diffusion (extracellular to periplasm)
   L-Tyrosine [extracellular] ⇌ L-Tyrosine [cytosol]

13. Cotransport of L-methionine and H+
   2 L-Methionine [extracellular] + 2 H+ [extracellular] ⇌ 2 L-Methionine [cytosol] + 2 H+ [cytosol]

14. Mg2+-Importing Atpase, EC 3.6.3.2, 7.2.2.m
   Mg [extracellular] + H2O [extracellular] + ATP [cytosol] → Mg [cytosol] + ADP [cytosol] + Phosphate [cytosol] + H+ [cytosol]

15. deoxyuridine transport via diffusion (extracellular to periplasm)
   Deoxyuridine [extracellular] ⇌ Deoxyuridine [cytosol]

16. Trans-Rxnbwi-115362.Ce.Maizeexp.Val_Val
   L-Valine [extracellular] ⇌ L-Valine [cytosol]

17. Light_rxn_1
   2 NADPH [cytosol] + O2 [cytosol] + 14 H+ [cytosol] → 2 H2O [extracellular] + 2 NADP [cytosol] + 12 H+ [extracellular]

18. Abc-Type Manganese Permease Complex, EC 3.6.3.35, 3.A.1.15.-, 7.2.2.c
   Mn2+ [extracellular] + H2O [extracellular] + ATP [cytosol] ⇌ Mn2+ [cytosol] + ADP [cytosol] + Phosphate [cytosol] + H+ [cytosol]

19. Nitrogen exchange, diffusion
   N2 [extracellular] ⇌ N2 [cytosol]

20. Vitamin B6 Transport (Plasma Membrane)
   Pyridoxol [extracellular] ⇌ Pyridoxol [cytosol]

21. Cotransport of L-leucine and H+
   2 H+ [extracellular] + 2 L-Leucine [extracellular] ⇌ 2 H+ [cytosol] + 2 L-Leucine [cytosol]

22. sulfate transport via sodium symport
   Sulfate [extracellular] + 2 Na+ [extracellular] ⇌ Sulfate [cytosol] + 2 Na+ [cytosol]

23. deoxyadenosine transport via diffusion (extracellular to periplasm)
   Deoxyadenosine [extracellular] ⇌ Deoxyadenosine [cytosol]

24. Nicotinamide Transport
   Nicotinamide [extracellular] ⇌ Nicotinamide [cytosol]

25. Nonpolar-Amino-Acid-Transporting Atpase, EC 3.6.3.22
   H2O [extracellular] + ATP [cytosol] + L-Tryptophan [extracellular] → ADP [cytosol] + Phosphate [cytosol] + L-Tryptophan [cytosol] + H+ [cytosol]

26. Cotransport of L-histidine and H+
   2 H+ [extracellular] + 2 L-Histidine [extracellular] ⇌ 2 H+ [cytosol] + 2 L-Histidine [cytosol]

27. Rxnbwi-115367.Ce
   Co2+ [extracellular] + H2O [extracellular] + ATP [cytosol] ⇌ ADP [cytosol] + Phosphate [cytosol] + H+ [cytosol] + Co2+ [cytosol]

28. Cotransport of L-phenylalanine and H+
   2 L-Phenylalanine [extracellular] + 2 H+ [extracellular] ⇌ 2 L-Phenylalanine [cytosol] + 2 H+ [cytosol]

29. -
   L-Glutamate [extracellular] + L-Proline [extracellular] ⇌ L-Glutamate [cytosol] + L-Proline [cytosol]

30. Folate Transport (Plasma Membrane)
   Folate [extracellular] ⇌ Folate [cytosol]

31. Cotransport of L-glycine and H+
   2 Glycine [extracellular] + 2 H+ [extracellular] ⇌ 2 Glycine [cytosol] + 2 H+ [cytosol]

32. Cotransport of L-cysteine and H+
   2 H+ [extracellular] + 2 L-Cysteine [extracellular] ⇌ 2 H+ [cytosol] + 2 L-Cysteine [cytosol]

33. L-Isoleucine Transport In Via Sodium Symport
   L-Isoleucine [extracellular] + Na+ [extracellular] ⇌ L-Isoleucine [cytosol] + Na+ [cytosol]

34. Aspartate:Na+ symporter
   L-Aspartate [extracellular] + Na+ [extracellular] ⇌ L-Aspartate [cytosol] + Na+ [cytosol]

35. Cotransport of L-alanine and H+
   2 L-Alanine [extracellular] + 2 H+ [extracellular] ⇌ 2 L-Alanine [cytosol] + 2 H+ [cytosol]

36. L-threonine  via sodium symport (periplasm)
   L-Threonine [extracellular] + Na+ [extracellular] ⇌ L-Threonine [cytosol] + Na+ [cytosol]

37. sodium independent glutamine/arginine exchange
   L-Arginine [extracellular] + L-Glutamine [extracellular] ⇌ L-Arginine [cytosol] + L-Glutamine [cytosol]

38. L-lysine transport via diffusion (extracellular to periplasm)
   L-Lysine [extracellular] ⇌ L-Lysine [cytosol]

39. Cotransport of L-serine and H+
   2 L-Serine [extracellular] + 2 H+ [extracellular] ⇌ 2 L-Serine [cytosol] + 2 H+ [cytosol]

40. Asparagine/Na+ symporter
   L-Asparagine [extracellular] + Na+ [extracellular] ⇌ L-Asparagine [cytosol] + Na+ [cytosol]

Subsystem: Transport